AGORA2 Escherichia coli DEC1A: Arginine and proline metabolism
Organism: Escherichia coli DEC1A
42 reactions and 67 genes.

1. 1-Pyrroline-4-hydroxy-2-carboxylate aminohydrolase (decyclizing) (1P4H2CBXLAH), EC 3.5.4.22
   1-Pyrroline-4-hydroxy-2-carboxylate + H2O + H+ ⇌ 2,5-Dioxopentanoate + Ammonium  (cytosol)
   Genes: BE46_RS20825

2. 5-deoxyadenosine nuclosidase (5DOAN)
   5-Deoxyadenosine + H2O → 5-deoxyribose + Adenine  (cytosol)

3. Trans-aconitate methyltransferase (ACONMT), EC 2.1.1.144
   trans-Aconitate + S-Adenosyl-L-methionine → E-3-carboxy-2-pentenedioate 6-methyl ester + S-Adenosyl-L-homocysteine  (cytosol)
   Genes: BE46_RS15615 or WP_001286539.1

4. S-Adenosyl-L-methionine:[myelin-basic-protein]-arginine N-omega methyltransferase (MBPAOMT)
   S-Adenosyl-L-methionine + [Myeline basic protein] L-arginine ⇌ S-Adenosyl-L-homocysteine + H+ + [Myeline basic protein] N(omega)-methyl-L-arginine  (cytosol)
   Genes: WP_000095940.1

5. acetylornithine transaminase (ACOTA), EC 2.6.1.11
   N(2)-acetyl-L-ornithine + 2-Oxoglutarate ⇌ 2-acetamido-5-oxopentanoate + L-glutamate  (cytosol)
   Genes: 868133.3.4512_7.peg

6. glutamate 5-kinase (GLU5K), EC 2.7.2.11
   ATP + L-glutamate → ADP + L-Glutamate 5-phosphate  (cytosol)
   Genes: 868133.3.385.peg

7. Glutamate-5-semialdehyde dehydrogenase, reversible (G5SDr), EC 1.2.1.41
   L-Glutamate 5-phosphate + H+ + NADPH ⇌ L-Glutamate 5-semialdehyde + NADP+ + phosphate  (cytosol)
   Genes: 868133.3.386.peg

8. ornithine transacetylase (ORNTAC), EC 2.3.1.35
   N(2)-acetyl-L-ornithine + L-glutamate ⇌ N-acetyl-L-glutamate(2-) + Ornithine  (cytosol)
   Genes: 868133.3.4511_17.peg

9. acetylglutamate kinase (ACGK), EC 2.7.2.8
   N-acetyl-L-glutamate(2-) + ATP → N-acetyl-L-gamma-glutamyl phosphate(3-) + ADP  (cytosol)
   Genes: (WP_001339391.1 or BE46_RS02915) or (BE46_RS02915 or WP_001339391.1)

10. L-Arginine:glycine amidinotransferase (ARGAMDTR)
   4-Aminobutanoate + L-arginine ⇌ 4-Guanidinobutanoate + Ornithine  (cytosol)
   Genes: BE46_RS10645 or BE46_RS02975 or BE46_RS00010 or BE46_RS19005

11. 4-Guanidinobutanoate amidinohydrolase (4GBTAH)
   4-Guanidinobutanoate + H2O ⇌ 4-Aminobutanoate + Urea  (cytosol)
   Genes: BE46_RS21220 or WP_001299008.1

12. Adenosylmethionine Decarboxylase (ADMDC), EC 4.1.1.50
   S-Adenosyl-L-methionine + H+ → S-Adenosylmethioninamine + CO2  (cytosol)
   Genes: BE46_RS22135

13. allophanate hydrolase (ALPHNH), EC 3.5.1.54
   Allophanate + H2O + 3 H+ → 2 CO2 + 2 Ammonium  (cytosol)
   Genes: BE46_RS19580 and BE46_RS19585

14. amidase (AMID), EC 3.5.1.4
   4-Guanidinobutanamide + H2O → 4-Guanidinobutanoate + Ammonium  (cytosol)
   Genes: BE46_RS21625

15. amidase (AMID2), EC 3.5.1.4
   H2O + 2-Phenylacetamide → Ammonium + phenylacetate  (cytosol)
   Genes: BE46_RS21625

16. amidase (AMID4), EC 3.5.1.4
   Acetamide + H2O → Acetate + Ammonium  (cytosol)
   Genes: BE46_RS21625

17. amidase (AMID5), EC 3.5.1.4
   Acrylamide + H2O → acrylate + Ammonium  (cytosol)
   Genes: BE46_RS21625

18. arginine decarboxylase (ARGDC), EC 4.1.1.19
   L-arginine + H+ → agmatinium(2+) + CO2  (cytosol)
   Genes: BE46_RS01105 or BE46_RS08380 or (WP_000978629.1 or WP_001295380.1)

19. agmatinase (AGMT), EC 3.5.3.11
   agmatinium(2+) + H2O → Putrescine + Urea  (cytosol)
   Genes: BE46_RS08390 or WP_000105562.1

20. Spermidine:putrescine 4-aminobutyltransferase (PSCNABT)
   Putrescine + Spermidine ⇌ trimethylenediaminium + Homospermidine  (cytosol)
   Genes: BE46_RS03050 or WP_000197205.1

21. Putrescine:putrescine 4-aminobutyltransferase (ammonia-forming) (PTRCABT)
   2 Putrescine ⇌ Homospermidine + Ammonium  (cytosol)
   Genes: WP_000197205.1 or BE46_RS03050

22. Putrescine Transaminase (PTRCTA), EC 2.6.1.29
   2-Oxoglutarate + Putrescine → 4-Aminobutanal + L-glutamate  (cytosol)
   Genes: WP_001297164.1 or BE46_RS07465

23. Arginine racemase (ARGR)
   L-arginine ⇌ D-arginine  (cytosol)
   Genes: BE46_RS03520 or BE46_RS11145

24. Arginine succinyltransferase (AST), EC 2.3.1.109
   L-arginine + Succinyl-CoA → CoA + H+ + N2-Succinyl-L-arginine  (cytosol)
   Genes: BE46_RS14470 or WP_000989436.1

25. Succinylarginine dihydrolase (SADH), EC 2.6.1.69
   2 H2O + 2 H+ + N2-Succinyl-L-arginine → CO2 + 2 Ammonium + N2-Succinyl-L-ornithine  (cytosol)
   Genes: WP_000994977.1 or BE46_RS14480

26. Succinylornithine transaminase (SOTA), EC 2.6.1.81
   2-Oxoglutarate + N2-Succinyl-L-ornithine → L-glutamate + N2-Succinyl-L-glutamate 5-semialdehyde  (cytosol)
   Genes: BE46_RS14465

27. Succinylglutamic semialdehyde dehydrogenase (SGSAD), EC 1.2.1.71
   H2O + NAD+ + N2-Succinyl-L-glutamate 5-semialdehyde → 2 H+ + NADH + N2-Succinyl-L-glutamate  (cytosol)
   Genes: BE46_RS14475

28. Succinylglutamate desuccinylase (SGDS), EC 3.5.1.96
   H2O + N2-Succinyl-L-glutamate → L-glutamate + Succinate  (cytosol)
   Genes: (WP_000368502.1 or BE46_RS14485) or (WP_000368502.1 or BE46_RS14485)

29. Carbamate kinase (CBMK)
   ATP + CO2 + Ammonium → ADP + Carbamoyl phosphate + 2 H+  (cytosol)
   Genes: BE46_RS03635 or BE46_RS21275 or WP_000661657.1 or WP_000855373.1 or WP_000038009.1 or WP_000240546.1 or BE46_RS20290

30. N-acetylornithine carbamoyltransferase (ACOCT), EC 2.1.3.9
   N(2)-acetyl-L-ornithine + Carbamoyl phosphate → N-Acetyl-L-citrulline + phosphate  (cytosol)
   Genes: BE46_RS10640 or BE46_RS08400 or WP_000098604.1 or WP_000087317.1 or WP_001088082.1 or BE46_RS03650

31. Creatinine iminohydrolase (CRTNIH)
   creatinine + H2O + H+ ⇌ N-Methylhydantoin + Ammonium  (cytosol)
   Genes: BE46_RS16495 or WP_001176295.1

32. L-Erythro-4-Hydroxyglutamate:2-Oxoglutarate Aminotransferase (EHGLAT), EC 2.6.1.1
   2-Oxoglutarate + erythro-4-hydroxy-L-glutamate(1-) → 4-hydroxy-2-oxoglutarate(2-) + L-glutamate  (cytosol)
   Genes: WP_000462681.1 or BE46_RS18350

33. 2-dehydro-3-deoxy-phosphogluconate aldolase (DDPGA), EC 4.1.2.14
   4-hydroxy-2-oxoglutarate(2-) ⇌ glyoxylate + Pyruvate  (cytosol)
   Genes: (BE46_RS13975 and BE46_RS13975) or BE46_RS13975

34. gamma-glutamyl-gamma aminobutyric acid dehydrogenase (GGGABADr), EC 1.2.1.-
   gamma-glutamyl-gamma-butyraldehyde + H2O + NADP+ ⇌ gamma-glutamyl-gamma aminobutyric acid + 2 H+ + NADPH  (cytosol)
   Genes: WP_000799949.1 or BE46_RS05910 or WP_001289165.1

35. Gamma-glutamyl-gamma aminobutyric acid dehydrogenase, NAD (GGGABARr), EC 1.2.1.-
   gamma-glutamyl-gamma-butyraldehyde + H2O + NAD+ ⇌ gamma-glutamyl-gamma aminobutyric acid + 2 H+ + NADH  (cytosol)
   Genes: BE46_RS05910 or WP_000799949.1 or WP_001289165.1

36. methylthioadenosine nucleosidase (MTAN), EC 3.2.2.16
   5-Methylthioadenosine + H2O → 5-Methylthio-D-ribose + Adenine  (cytosol)
   Genes: BE46_RS21935 and BE46_RS21935

37. L-ProlineNADP+ 5-oxidoreductase (P5CRyr), EC 1.5.1.2
   NADP+ + L-proline ⇌ 1-Pyrroline-5-carboxylate + 2 H+ + NADPH  (cytosol)
   Genes: BE46_RS20985 or WP_001339242.1

38. L-ProlineNAD+ 5-Oxidoreductase (PRO1x), EC 1.5.1.2, 1.5.99.8
   NAD+ + L-proline → 1-Pyrroline-5-carboxylate + 2 H+ + NADH  (cytosol)
   Genes: BE46_RS20985 or WP_001339242.1

39. Glutathionylspermidine amidase (GSPMDA), EC 3.5.1.78
   Glutathionylspermidine + H2O → Reduced glutathione + Spermidine  (cytosol)
   Genes: BE46_RS07925

40. Glutathionylspermidine synthetase (GSPMDS), EC 6.3.1.8
   ATP + Reduced glutathione + Spermidine → ADP + Glutathionylspermidine + H+ + phosphate  (cytosol)
   Genes: BE46_RS07925

41. Spermidine acetyltransferase (SPMDAT1), EC 2.3.1.57
   Acetyl-CoA + Spermidine → N(1)-acetylspermidinium(2+) + CoA + H+  (cytosol)
   Genes: BE46_RS15475 or WP_001138584.1

42. Spermidine acetyltransferase (N8) (SPMDAT2), EC 2.3.1.57, 2.6.1.29
   Acetyl-CoA + Spermidine → CoA + H+ + N(8)-acetylspermidinium(2+)  (cytosol)
   Genes: WP_001138584.1 or BE46_RS15475

Genes: BE46_RS20825, BE46_RS21220, WP_001299008.1, WP_001339391.1, BE46_RS02915, BE46_RS10640, BE46_RS08400, WP_000098604.1, WP_000087317.1, WP_001088082.1, BE46_RS03650, BE46_RS15615, WP_001286539.1, 868133.3.4512_7.peg, BE46_RS22135, BE46_RS08390, WP_000105562.1, BE46_RS19580, BE46_RS19585, BE46_RS21625, BE46_RS10645, BE46_RS02975, BE46_RS00010, BE46_RS19005, BE46_RS01105, BE46_RS08380, WP_000978629.1, WP_001295380.1, BE46_RS03520, BE46_RS11145, BE46_RS14470, WP_000989436.1, BE46_RS03635, BE46_RS21275, WP_000661657.1, WP_000855373.1, WP_000038009.1, WP_000240546.1, BE46_RS20290, BE46_RS16495, WP_001176295.1, BE46_RS13975, WP_000462681.1, BE46_RS18350, 868133.3.386.peg, WP_000799949.1, BE46_RS05910, WP_001289165.1, 868133.3.385.peg, BE46_RS07925, WP_000095940.1, BE46_RS21935, 868133.3.4511_17.peg, BE46_RS20985, WP_001339242.1, BE46_RS03050, WP_000197205.1, WP_001297164.1, BE46_RS07465, WP_000994977.1, BE46_RS14480, WP_000368502.1, BE46_RS14485, BE46_RS14475, BE46_RS14465, BE46_RS15475, WP_001138584.1